Unassigned in Escherichia coli STEC EH250
Subsystem of AGORA2 Escherichia coli STEC EH250, a genome-scale metabolic model of Escherichia coli STEC EH250, version 2.01. It holds 5 reactions and 3 genes.

- ATP + H+ + Propionate => Propinol adenylate + Diphosphate in the cytosol. Propanoate:CoA ligase (AMP-forming) irreversible, encoded by ECSTECEH250_RS01985.
- Propinol adenylate + CoA <=> AMP + H+ + Propanoyl-CoA in the cytosol. Propinol Adenylate:Coa Ligase (AMP-Forming) Ec:6.2.1.17 Ec:6.2.1.1, encoded by ECSTECEH250_RS01985. MetaNetX MNXR5630.
- ATP + D-glycerate => 3-Phospho-D-glycerate + ADP + H+ in the cytosol. ATP:(R)-Glycerate 3-Phosphotransferase Ec:2.7.1.31, encoded by ECSTECEH250_RS20640. MetaNetX MNXR2756.
- Isocitrate + NADP+ <=> oxalatosuccinate(3-) + H+ + NADPH in the cytosol. Isocitrate:NADP+ Oxidoreductase (Decarboxylating) Ec:1.1.1.42, encoded by ECSTECEH250_RS16815. KEGG R01899; MetaNetX MNXR105340.
- oxalatosuccinate(3-) + H+ => 2-Oxoglutarate + CO2 in the cytosol. Oxalosuccinate:NADP+ Oxidoreductase (Decarboxylating) Ec:1.1.1.42, encoded by ECSTECEH250_RS16815. KEGG R00268; MetaNetX MNXR105305.

Genes: ECSTECEH250_RS16815, ECSTECEH250_RS01985, ECSTECEH250_RS20640